One subsystem of SRR9275041.asm1 (Gibbons-Lab/2021_microbiome_course_data), a genome-scale metabolic model of an organism or community that the file does not name: 9 reactions and 5 genes.
The model file names no subsystems; reactions are grouped by the subsystem or pathway that their identifiers have in BiGG, VMH, KEGG or MetaCyc, so a group may be only a fragment of its pathway.

1. Aldehyde dehydrogenase  propanal  NAD
   H2O + NAD+ + Propanal → 2 H+ + NADH + Propionate (n-C3:0)  (cytosol)
   Genes: k141_63_48

2. Aldehyde dehydrogenase  aminoacetaldehyde  NAD
   Aminoacetaldehyde C2H5NO + H2O + NAD+ → Glycine + 2 H+ + NADH  (cytosol)
   Genes: k141_63_48

3. Aldehyde dehydrogenase  methylmalonate semialdehyde  NAD
   H2O + S Methylmalonate semialdehyde + NAD+ → 2 H+ + Methylmalonate + NADH  (cytosol)
   Genes: k141_63_48

4. Aldehyde dehydrogenase  hexanal  NAD, EC 1.2.1.3, 1.2.1.36, 1.2.1.48, 1.2.1.5
   H2O + Hexanal + NAD+ → 2 H+ + Hexanoate (n-C6:0) + NADH  (cytosol)
   Genes: k141_63_48

5. Arabinose reductase, EC 1.1.1.2, 1.1.1.21
   L-Arabinose + H+ + NADPH ⇌ L Arabinitol + NADP+  (cytosol)
   Genes: k141_40_1

6. Alpha N arabinofuranosidase
   Alpha L Arabinan + 3 H2O → 3 L-Arabinose  (extracellular space)
   Genes: k141_45_105

7. Methyl cis aconitase
   2-Methylcitrate ⇌ Methylisocitrate  (cytosol)

8. Maltodextrin glucosidase  dextrin
   Dextrin + 2 H2O → 2 D-Glucose  (cytosol)
   Genes: k141_47_53

9. Tartrate decarboxylase, EC 4.1.1.73
   H+ + L-tartrate → CO2 + (R)-Glycerate  (cytosol)
   Genes: k141_13_21

Subsystem: Carbohydrates and related molecules